Cardiolipin Biosynthesis CL(16:0/17:0/a-17:0/i-24:0) (SMP0664415)

Organism: Rattus norvegicus
Category: Metabolite Pathway / Metabolic
Propagated by homology from SMP0223905

Summary:
Cardiolipin (CL) is an important component of the inner mitochondrial membrane where it constitutes about 20% of the total lipid composition. It is essential for the optimal function of numerous enzymes that are involved in mitochondrial energy metabolism (Wikipedia). Cardiolipin biosynthesis occurs mainly in the mitochondria, but there also exists an alternative synthesis route for CDP-diacylglycerol that takes place in the endoplasmic reticulum. This second route may supplement this pathway. All membrane-localized enzymes are coloured dark green in the image. First, dihydroxyacetone phosphate (or glycerone phosphate) from glycolysis is used by the cytosolic enzyme glycerol-3-phosphate dehydrogenase [NAD(+)] to synthesize sn-glycerol 3-phosphate. Second, the mitochondrial outer membrane enzyme glycerol-3-phosphate acyltransferase esterifies an acyl-group to the sn-1 position of sn-glycerol 3-phosphate to form 1-acyl-sn-glycerol 3-phosphate (lysophosphatidic acid or LPA). Third, the enzyme 1-acyl-sn-glycerol-3-phosphate acyltransferase converts LPA into phosphatidic acid (PA or 1,2-diacyl-sn-glycerol 3-phosphate) by esterifying an acyl-group to the sn-2 position of the glycerol backbone. PA is then transferred to the inner mitochondrial membrane to continue cardiolipin synthesis. Fourth, magnesium-dependent phosphatidate cytidylyltransferase catalyzes the conversion of PA into CDP-diacylglycerol. Fifth, CDP-diacylglycerol--glycerol-3-phosphate 3-phosphatidyltransferase synthesizes phosphatidylglycerophosphate (PGP). Sixth, phosphatidylglycerophosphatase and protein-tyrosine phosphatase dephosphorylates PGP to form phosphatidylglycerol (PG). Last, cardiolipin synthase catalyzes the synthesis of cardiolipin by transferring a phosphatidyl group from a second CDP-diacylglycerol to PG. It requires a divalent metal cation cofactor.

References:
PMID 15057822, PMID 22673903, PMID 15489334, PMID 15632090